One subsystem of AGORA2 Streptococcus agalactiae STIR CD 27, a genome-scale metabolic model of Streptococcus agalactiae STIR CD 27, version 2.01: 3 reactions and 6 genes.

1. Glycodeoxycholate hydrolysis by bile salt hydrolase (EC 3.5.1.24)
   Glycodeoxycholic Acid + H2O => deoxycholic acid + Glycine + H+  (extracellular space)
   Genes: WP_000842266.1 or SAG0131_RS112835 or WP_001254339.1 or WP_000143479.1 or QOR44_RS00735

2. rxn03289
   3alpha,7alpha,12alpha,24-Tetrahydroxy-5beta-cholestanoyl-CoA + NAD+ <=> 3alpha,7alpha,12alpha-trihydroxy-24-oxo-5beta-cholestan-26-oyl-CoA(4-) + H+ + NADH  (cytosol)
   Genes: SAG0131_RS114905

3. Taurodeoxycholate hydrolysis by bile salt hydrolase (EC 3.5.1.24)
   H2O + Taurodeoxycholic acid => deoxycholic acid + Taurine  (extracellular space)
   Genes: SAG0131_RS112835 or WP_000842266.1 or WP_001254339.1 or WP_000143479.1 or QOR44_RS00735

Subsystem: Bile acid metabolism